KBase model GCF_000255135.1: Histidine metabolism
Organism: Marinitoga piezophila KA3
4 reactions.
The model file names no subsystems; reactions are grouped by the subsystem or pathway that their identifiers have in BiGG, VMH, KEGG or MetaCyc, so a group may be only a fragment of its pathway.

1. 4,5-Dihydro-4-oxo-5-imidazolepropanoate hydro-lyase (rxn02085_c0), EC 4.2.1.49
   H+ + 4-Imidazolone-5-propanoate => H2O + Urocanate  (cytosol)
   KEGG R02914

2. L-histidine ammonia-lyase (urocanate-forming) (rxn00867_c0), EC 4.3.1.3
   NH3 + Urocanate => L-Histidine  (cytosol)
   KEGG R01168

3. N-carbamyl-L-glutamate amidohydrolase (rxn00188_c0), EC 3.5.1.87
   CO2 + NH3 + L-Glutamate => H2O + 2 H+ + N-Carbamyl-L-glutamate  (cytosol)
   KEGG R00254

4. rxn03329 (rxn03329_c0)
   H+ + N-Carbamyl-L-glutamate => H2O + Hydantoin-propionate  (cytosol)
   KEGG R04875